One subsystem of AGORA2 Streptococcus pneumoniae GA49194, a genome-scale metabolic model of Streptococcus pneumoniae GA49194, version 2.01: 11 reactions and 12 genes.

1. 3-deoxy-D-arabino-heptulosonate 7-phosphate synthetase, EC 4.1.2.15
   D-Erythrose 4-phosphate + H2O + Phosphoenolpyruvate => 2-Dehydro-3-deoxy-D-arabino-heptonate 7-phosphate + phosphate  (cytosol)
   Genes: unknown gene and (CN64_RS10950 or CN64_RS10955) and unknown gene

2. 3-dehydroquinate synthase, EC 4.2.3.4
   2-Dehydro-3-deoxy-D-arabino-heptonate 7-phosphate => 3-Dehydroquinate + phosphate  (cytosol)
   Genes: CN64_RS09505

3. 3-dehydroquinate dehydratase, irreversible, EC 4.2.1.10
   3-Dehydroquinate => 3-Dehydroshikimate + H2O  (cytosol)
   Genes: CN64_RS09515

4. shikimate dehydrogenase, EC 1.1.1.25
   3-Dehydroshikimate + H+ + NADPH <=> NADP+ + Shikimate  (cytosol)
   Genes: CN64_RS09510

5. shikimate kinase, EC 2.7.1.71
   ATP + Shikimate => ADP + H+ + Shikimate 5-phosphate  (cytosol)
   Genes: 760852.3.1312_1.peg

6. 3-phosphoshikimate 1-carboxyvinyltransferase, EC 2.5.1.19
   Phosphoenolpyruvate + Shikimate 5-phosphate <=> 5-O-(1-Carboxyvinyl)-3-phosphoshikimate + phosphate  (cytosol)
   Genes: 760852.3.1313_6.peg

7. chorismate synthase, EC 4.2.3.5
   5-O-(1-Carboxyvinyl)-3-phosphoshikimate => chorismate + phosphate  (cytosol)
   Genes: 760852.3.1316.peg

8. chorismate mutase, EC 5.4.99.5
   chorismate => Prephenate  (cytosol)
   Genes: 760852.3.1240_10.peg

9. L-arogenate:2-oxoglutarate aminotransferase, EC 2.6.1.57
   L-Arogenate + Oxaloacetate <=> L-aspartate + Prephenate  (cytosol)
   Genes: 760852.3.1477_21.peg or 760852.3.67_18.peg

10. prephenate dehydratase, EC 4.2.1.51
   H+ + Prephenate => CO2 + H2O + keto-phenylpyruvate  (cytosol)
   Genes: 760852.3.1311_13.peg

11. Phenylalanine Transaminase, EC 2.6.1.1, 2.6.1.42, 2.6.1.5, 2.6.1.57, 2.6.1.58, 2.6.1.9
   2-Oxoglutarate + L-phenylalanine <=> L-glutamate + keto-phenylpyruvate  (cytosol)
   Genes: 760852.3.1477_21.peg or 760852.3.67_18.peg

Genes: 760852.3.1240_10.peg, 760852.3.1316.peg, CN64_RS10950, CN64_RS10955, CN64_RS09505, CN64_RS09515, 760852.3.1477_21.peg, 760852.3.67_18.peg, 760852.3.1311_13.peg, 760852.3.1313_6.peg, CN64_RS09510, 760852.3.1312_1.peg

Subsystem: Phenylalanine metabolism